Path2Models BMID000000142036: Tropane, piperidine and pyridine alkaloid biosynthesis
Organism: Danio rerio
5 reactions and 7 genes.
The model assigns no subsystems; reactions are grouped by the KEGG pathway of their KEGG reaction, so a group may be only a fragment of its pathway. Arrows are two-way because the pipeline did not curate directions.

1. L-Phenylalanine:2-oxoglutarate aminotransferase (MNXR32168_i), EC 2.6.1.1, 2.6.1.24, 2.6.1.42, 2.6.1.5, 2.6.1.57, 2.6.1.58, 2.6.1.60, 2.6.1.7, 2.6.1.9
   2-oxoglutarate + L-phenylalanine <-> keto-phenylpyruvate + L-glutamate  (intracellular)
   Genes: tat or got2b or got1 or got2a or il4i1

2. L-phenylalanine:pyruvate aminotransferase (MNXR8072_i), EC 2.6.1.58
   pyruvate + L-phenylalanine <-> keto-phenylpyruvate + L-alanine zwitterion  (intracellular)
   Genes: got2b or il4i1 or got1 or got2a or tat

3. R08414 (MNXR18091_i)
   L-1-piperideine-6-carboxylate <-> L-pipecolate  (intracellular)
   Genes: pipox

4. primary-amine oxidase (MNXR3833_i), EC 1.4.3.21, 1.4.3.6
   H(+) + NH4(+) + 1-methylpyrrolinium + hydrogen peroxide <-> H(+) + N-methylputrescinium(2+) + dioxygen  (intracellular)
   Genes: aoc2

5. primary-amine oxidase (MNXR16856_i), EC 1.4.3.21
   H(+) + H2O + dioxygen + cadaverine <-> H(+) + NH4(+) + hydrogen peroxide + 5-aminopentanal  (intracellular)
   Genes: aoc2

Genes: tat, got2b, got1, got2a, il4i1, pipox, aoc2